One subsystem of KBase model GCF_900011245.1, a genome-scale metabolic model of Bradyrhizobium sp.: 6 reactions and 14 genes.
The model file names no subsystems; reactions are grouped by the subsystem or pathway that their identifiers have in BiGG, VMH, KEGG or MetaCyc, so a group may be only a fragment of its pathway.

- ATP + Glycine + gamma-Glutamylcysteine → ADP + Phosphate + GSH + H+ in the cytosol. gamma-L-Glutamyl-L-cysteine:glycine ligase (ADP-forming) (EC 6.3.2.3), encoded by BN2626_RS00850. KEGG R00497.
- H2O2 + 2 GSH → 2 H2O + Oxidized glutathione in the cytosol. Glutathione:hydrogen-peroxide oxidoreductase (EC 1.11.1.9), encoded by BN2626_RS04445 and BN2626_RS34715. KEGG R00274.
- NADP + 2 GSH ⇌ NADPH + H+ + Oxidized glutathione in the cytosol. glutathione:NADP+ oxidoreductase (EC 1.6.4.2, 1.8.1.7), encoded by BN2626_RS06215. KEGG R00115.
- H2O + GSH ⇌ L-Glutamate + Cys-Gly in the cytosol. glutathione gamma-glutamylaminopeptidase (EC 2.3.2.2, 3.4.19.13), encoded by BN2626_RS00365 and BN2626_RS08800 and BN2626_RS11625 and BN2626_RS13120 and BN2626_RS01255. KEGG R00494.
- ATP + L-Glutamate + L-Cysteine → ADP + Phosphate + H+ + gamma-Glutamylcysteine in the cytosol. L-Glutamate:L-cysteine gamma-ligase (ADP-forming) (EC 6.3.2.2), encoded by BN2626_RS19460. KEGG R00894.
- H2O + Cys-Gly ⇌ Glycine + L-Cysteine in the cytosol. L-cysteinylglycine dipeptidase (EC 3.4.11.1, 3.4.11.2, 3.4.11.23), encoded by (BN2626_RS32480 and BN2626_RS19100) or BN2626_RS04665 or BN2626_RS20410. KEGG R00899.

Subsystem: Glutathione metabolism